Path2Models BMID000000141725: Fructose and mannose metabolism
Organism: Borrelia burgdorferi (strain ATCC 35210 / B31 / CIP 102532 / DSM 4680)
13 reactions and 14 genes.
The model assigns no subsystems; reactions are grouped by the KEGG pathway of their KEGG reaction, so a group may be only a fragment of its pathway. Arrows are two-way because the pipeline did not curate directions.

- D-fructofuranose 1,6-bisphosphate(4-) <=> D-glyceraldehyde 3-phosphate + glycerone phosphate in the intracellular. D-fructose-1,6-bisphosphate D-glyceraldehyde-3-phosphate-lyase (glycerone-phosphate-forming) (EC 4.1.2.13), encoded by BB_0445 or MetaCyc_G9SO_446_MONOMER.
- glycerone phosphate <=> D-glyceraldehyde 3-phosphate in the intracellular. D-glyceraldehyde-3-phosphate aldose-ketose-isomerase (EC 5.3.1.1), encoded by BB_0055 or MetaCyc_G9SO_54_MONOMER.
- D-glyceraldehyde + glycerone phosphate <=> D-fructofuranose 1-phosphate(2-) in the intracellular. D-Fructose 1-phosphate D-glyceraldehyde-3-phosphate-lyase (EC 4.1.2.13), encoded by BB_0445 or MetaCyc_G9SO_446_MONOMER.
- 2 H(+) + Protein histidine + D-fructofuranose 1-phosphate(2-) <=> beta-D-fructofuranose + Protein N(pi)-phospho-L-histidine in the intracellular. Protein-N(pai)-phosphohistidine:sugar N(pai)-phosphotransferase (EC 2.7.1.69), encoded by BB_0408 or BB_0629.
- H(+) + ADP + D-fructofuranose 1-phosphate(2-) <=> beta-D-fructofuranose + ATP in the intracellular. ATP:D-fructose 1-phosphotransferase (EC 2.7.1.3), encoded by BB_0408 or BB_0629.
- H(+) + D-fructofuranose 1,6-bisphosphate(4-) + ADP <=> ATP + D-fructofuranose 1-phosphate(2-) in the intracellular. ATP:D-fructose-1-phosphate 6-phosphotransferase (EC 2.7.1.56), encoded by BB_0630 or MetaCyc_G9SO_638_MONOMER or MetaCyc_G9SO_736_MONOMER.
- H(+) + D-fructofuranose 1,6-bisphosphate(4-) + ADP <=> ATP + beta-D-fructofuranose 6-phosphate(2-) in the intracellular. ATP:D-fructose-6-phosphate 1-phosphotransferase (EC 2.7.1.11), encoded by BB_0727 or MetaCyc_G9SO_736_MONOMER.
- beta-D-fructofuranose 6-phosphate(2-) <=> D-mannopyranose 6-phosphate(2-) in the intracellular. D-mannose-6-phosphate aldose-ketose-isomerase (EC 5.3.1.8), encoded by BB_0407 or MetaCyc_G9SO_406_MONOMER.
- alpha-D-mannose 1-phosphate(2-) <=> D-mannopyranose 6-phosphate(2-) in the intracellular. D-mannose 6-phosphate 1,6-phosphomutase (EC 5.4.2.8), encoded by BB_0835 or MetaCyc_G9SO_844_MONOMER.
- H2O + D-fructofuranose 1,6-bisphosphate(4-) <=> beta-D-fructofuranose 6-phosphate(2-) + phosphate in the intracellular. D-Fructose-1,6-bisphosphate 1-phosphohydrolase (EC 3.1.3.11), encoded by BB_0727.
- H(+) + D-fructofuranose 1,6-bisphosphate(4-) + phosphate <=> diphosphate(3-) + beta-D-fructofuranose 6-phosphate(2-) in the intracellular. diphosphate:D-fructose-6-phosphate 1-phosphotransferase (EC 2.7.1.90), encoded by BB_0727.
- H(+) + GTP + alpha-D-mannose 1-phosphate(2-) <=> diphosphate(3-) + GDP-alpha-D-mannose in the intracellular. GTP:alpha-D-mannose-1-phosphate guanylyltransferase (EC 2.7.7.13), no gene assigned.
- L-rhamnofuranose <=> L-rhamnopyranose in the intracellular. R02438, no gene assigned.